One subsystem of ModelinRefCondition_orot (SystemsBioinformatics/cbmpy), a genome-scale metabolic model of an organism or community that the file does not name: 5 reactions.
The model file names no subsystems; reactions are grouped by the subsystem or pathway that their identifiers have in BiGG, VMH, KEGG or MetaCyc, so a group may be only a fragment of its pathway.

- 2 H+ + 2 Reduced ferredoxin + Nitrate → H2O + 2 Oxidized ferredoxin + Nitric acid in the cytosol. ferredoxin-nitrate reductase (EC 1.7.7.2), no gene assigned.
- 8 H+ + 6 Reduced ferredoxin + Nitric acid → 2 H2O + Ammonium + 6 Oxidized ferredoxin in the cytosol. Ferredoxin-Nitrite Reductase (EC 1.7.7.1), no gene assigned.
- 3 H+ + Bicarbonate + Cyanate → 2 CO2 + Ammonium in the cytosol. Cyanate aminohydrolase (EC 4.2.1.104), no gene assigned.
- 2 H+ + 2-Oxoglutarate + L-Glutamine + 2 Reduced ferredoxin → 2 L-Glutamate + 2 Oxidized ferredoxin in the cytosol. L-glutamate_ferredoxin oxidoreductase (EC 1.4.7.1), no gene assigned.
- NADH + CO2 + Ammonium + 5,10-Methylenetetrahydrofolate → NAD+ + 5,6,7,8-Tetrahydrofolate + Glycine in the cytosol. glycine cleavage system, cytosol (EC 1.4.4.2, 1.8.1.4, 2.1.2.10), no gene assigned.

Subsystem: Nitrogen metabolism